Pentose phosphate pathway in Leptotrichia buccalis C 1013 b DSM 1135
Subsystem of EMBL GEMs Leptotrichia buccalis C 1013 b DSM 1135, a genome-scale metabolic model of Leptotrichia buccalis C 1013 b DSM 1135. It holds 8 reactions and 8 genes.
The model file names no subsystems; reactions are grouped by the subsystem or pathway that their identifiers have in BiGG, VMH, KEGG or MetaCyc, so a group may be only a fragment of its pathway.

1. Glucose 6 phosphate isomerase (G6PI), EC 5.3.1.9
   D-Glucose 6-phosphate <=> Beta D glucose 6 phosphate  (cytosol)
   Genes: WP_015770329.1

2. Ribose-5-phosphate isomerase (RPI), EC 5.3.1.6
   Alpha-D-Ribose 5-phosphate <=> D-Ribulose 5-phosphate  (cytosol)
   Genes: WP_015769527.1

3. Ribulose 5-phosphate 3-epimerase (RPE), EC 5.1.3.1
   D-Ribulose 5-phosphate <=> D-Xylulose 5-phosphate  (cytosol)
   Genes: WP_015770379.1

4. Transketolase (TKT1), EC 2.2.1.1
   Alpha-D-Ribose 5-phosphate + D-Xylulose 5-phosphate <=> Glyceraldehyde 3-phosphate + Sedoheptulose 7-phosphate  (cytosol)
   Genes: WP_015770104.1 and WP_015770105.1

5. Transaldolase (TALA), EC 2.2.1.2
   Glyceraldehyde 3-phosphate + Sedoheptulose 7-phosphate <=> D-Erythrose 4-phosphate + D-Fructose 6-phosphate  (cytosol)
   Genes: WP_015770151.1

6. Sedoheptulose 1,7-bisphosphate D-glyceraldehyde-3-phosphate-lyase (FBA3), EC 4.1.2.13
   Sedoheptulose 1,7-bisphosphate <=> Dihydroxyacetone phosphate + D-Erythrose 4-phosphate  (cytosol)
   Genes: WP_015769992.1

7. Transketolase (TKT2), EC 2.2.1.1
   D-Erythrose 4-phosphate + D-Xylulose 5-phosphate <=> D-Fructose 6-phosphate + Glyceraldehyde 3-phosphate  (cytosol)
   Genes: WP_015770104.1 and WP_015770105.1

8. Phosphofructokinase (s7p) (PFK_3), EC 2.7.1.11
   ATP + Sedoheptulose 7-phosphate => ADP + H+ + Sedoheptulose 1,7-bisphosphate  (cytosol)
   Genes: WP_015769129.1